A KEGG organism pathway
Organism: Klebsiella pneumoniae subsp. pneumoniae KPNIH32 (Prokaryotes > Bacteria > Enterobacteria > Klebsiella)
Projected from a reference pathway through KEGG orthologs, so not all of it need apply to this organism.

Genes:
- KPNIH32_10725: glyceraldehyde-3-phosphate dehydrogenase [K00134; EC 1.2.1.12]
- KPNIH32_12330: glyceraldehyde-3-phosphate dehydrogenase [K00134; EC 1.2.1.12]
- KPNIH32_13515: glyceraldehyde-3-phosphate dehydrogenase [K00134; EC 1.2.1.12]

The pathway described above: Pathogenic Escherichia coli infection - Klebsiella pneumoniae subsp. pneumoniae KPNIH32
KEGG pathway kpg05130
Class: Human Diseases > Infectious disease: bacterial
